Vitamin A metabolism in Campylobacter coli 1891
Subsystem of AGORA2 Campylobacter coli 1891, a genome-scale metabolic model of Campylobacter coli 1891, version 2.01. It holds 4 reactions and 5 genes.

- NAD+ + All-trans-Retinol ⇌ H+ + NADH + All-trans-Retinal in the cytosol. Retinol Dehydrogenase (All-Trans) (EC 1.1.1.1, 1.1.1.105), encoded by CCO54_RS06420 or WP_002805714.1.
- All-trans-Retinol ⇌ 11-cis-retinol in the cytosol. Retinol Isomerase (11-Cis) (EC 5.2.1.7), encoded by WP_002779151.1.
- Palmitoyl-CoA (n-C16:0CoA) + 11-cis-retinol ⇌ 11-Cis-Retinyl-Palmitate + CoA in the cytosol. Long-Chain-Alcohol O-Fatty-Acyltransferase (EC 2.3.1.75, 2.3.1.76, 2.3.1.135), encoded by CCO54_RS07555 or WP_002789906.1.
- Acyl coenzyme A + All-trans-Retinol ⇌ Retinyl Ester + CoA + H+ in the cytosol. Acyl-CoA:retinol O-acyltransferase, encoded by WP_002789906.1 or CCO54_RS07555.